Pentose and glucuronate interconversions in Homo sapiens
Subsystem of blankName (saracardoso/Metabolic_Models), a genome-scale metabolic model of Homo sapiens. It holds 15 reactions and 13 genes.

1. MAR04592, EC 1.1.1.21
   D-xylose + H+ + NADPH → NADP+ + xylitol  (cytosol)
   Genes: AKR1B1 or AKR1B10 Closed in the default model.

2. MAR04591, EC 1.1.1.15
   NAD+ + xylitol → H+ + L-xylulose + NADH  (cytosol)
   Genes: PECR or MECR
   Evidence: PMID 13373783 Closed in the default model.

3. MAR04590, EC 1.1.1.10
   H+ + L-xylulose + NADPH → NADP+ + xylitol  (cytosol)
   Genes: DCXR
   Evidence: PMID 28341, 4397414, 6821187

4. MAR04593, EC 1.1.1.9
   NAD+ + xylitol → D-xylulose + H+ + NADH  (cytosol)
   Genes: SORD

5. MAR08342
   H+ + L-xylulose + NADH ⇌ L-arabitol + NAD+  (cytosol)

6. MAR08353
   3-dehydro-L-gulonate + H+ ⇌ CO2 + L-xylulose  (cytosol)

7. MAR04595, EC 2.7.1.17
   ADP + D-xylulose-5-phosphate + H+ → ATP + D-xylulose  (cytosol)
   Genes: XYLB Closed in the default model.

8. MAR08341, EC 1.1.1.21, 1.1.1.2
   H+ + L-arabinose + NADPH → L-arabitol + NADP+  (cytosol)
   Genes: AKR7A2 or AKR1B1 or AKR1A1

9. MAR08344
   glucuronate + H+ + NADPH ⇌ L-gulonate + NADP+  (endoplasmic reticulum)
   Genes: AKR1A1

10. MAR08352
   3-dehydro-L-gulonate + H+ + NADH ⇌ L-gulonate + NAD+  (cytosol)
   Genes: CRYL1

11. MAR06537, EC 1.1.1.2
   glucuronate + H+ + NADPH ⇌ L-gulonate + NADP+  (cytosol)
   Genes: AKR1A1
   Evidence: PMID 1748675

12. MAR08726
   ATP + D-ribulose → ADP + H+ + ribulose-5-phosphate  (cytosol)
   Genes: RBKS

13. MAR08727, EC 2.4.1.117
   H2O + UDP-glucuronate → D-glucuronate 1-phosphate + 2 H+ + UMP  (cytosol)
   Genes: ALG5

14. MAR08728
   D-glucuronate 1-phosphate + H2O → glucuronate + Pi  (cytosol)

15. MAR08729, EC 4.1.1.35
   H2O + UDP-glucuronate → glucuronate + H+ + UDP  (cytosol)
   Genes: UXS1